One subsystem of Path2Models BMID000000141752, a genome-scale metabolic model of Propionibacterium acnes TypeIA2 P.acn17: 17 reactions and 16 genes.
The model assigns no subsystems; reactions are grouped by the KEGG pathway of their KEGG reaction, so a group may be only a fragment of its pathway. Arrows are two-way because the pipeline did not curate directions.

1. 3-Hydroxypropionyl-CoA hydro-lyase, EC 4.2.1.116, 4.2.1.17
   H2O + acryloyl-CoA(4-) <-> 3-hydroxypropanoyl-CoA(4-)  (intracellular)
   Genes: TIA2EST22_09285
   KEGG R03045

2. ATP:propanoate adenylyltransferase, EC 2.8.3.1, 6.2.1.1, 6.2.1.17
   H(+) + ATP + propionate <-> diphosphate(3-) + propanoyl-AMP(1-)  (intracellular)
   Genes: TIA2EST22_04530
   KEGG R01354

3. Propionyladenylate:CoA propionyltransferase, EC 6.2.1.1, 6.2.1.17
   H(+) + AMP + propionyl-CoA(4-) <-> CoA + propanoyl-AMP(1-)  (intracellular)
   Genes: TIA2EST22_04530
   KEGG R00926

4. 3-oxopropanoate:NADP+ oxidoreductase (CoA-malonylating), EC 1.2.1.-, 1.2.1.18, 1.2.1.75
   H(+) + malonyl-CoA(5-) + NADPH <-> CoA + 3-oxopropanoate + NADP(+)  (intracellular)
   Genes: TIA2EST22_02280
   KEGG R00740

5. 3-Oxopropanoate:NAD+ oxidoreductase (decarboxylating, CoA-acetylating), EC 1.2.1.-, 1.2.1.18, 1.2.1.27
   CoA + 3-oxopropanoate + NAD(+) <-> NADH(2-) + CO(2) + acetyl-CoA(4-)  (intracellular)
   Genes: TIA2EST22_02280 or MetaCyc_GJTL_443_MONOMER
   KEGG R00705

6. 3-Oxopropanoate:NADP+ oxidoreductase (decarboxylating, CoA-acetylating), EC 1.2.1.-, 1.2.1.18
   CO(2) + acetyl-CoA(4-) + NADPH <-> CoA + 3-oxopropanoate + NADP(+)  (intracellular)
   Genes: TIA2EST22_02280
   KEGG R00706

7. Acetyl-CoA:carbon-dioxide ligase (ADP-forming), EC 6.4.1.2
   H(+) + malonyl-CoA(5-) + ADP + phosphate <-> acetyl-CoA(4-) + ATP + bicarbonate  (intracellular)
   Genes: TIA2EST22_08440
   KEGG R00742

8. Propanoyl-CoA:carbon-dioxide ligase (ADP-forming), EC 6.4.1.3
   H(+) + (S)-methylmalonyl-CoA(5-) + ADP + phosphate <-> ATP + bicarbonate + propionyl-CoA(4-)  (intracellular)
   Genes: TIA2EST22_08385
   KEGG R01859

9. (S)-Methylmalonate semialdehyde:NAD+ oxidoreductase (CoA-propanoylating), EC 1.2.1.27
   CoA + NAD(+) + (S)-methylmalonate semialdehyde <-> NADH(2-) + CO(2) + propionyl-CoA(4-)  (intracellular)
   Genes: TIA2EST22_02280
   KEGG R00935

10. propanal:NAD+ oxidoreductase (CoA-acylating), EC 1.2.1.10, 1.2.1.27
   H(+) + NADH(2-) + propionyl-CoA(4-) <-> CoA + NAD(+) + propanal  (intracellular)
   Genes: TIA2EST22_08550
   KEGG R09097

11. 3-Oxopropanoate:NAD+ oxidoreductase (decarboxylating, CoA-acetylating), EC 1.2.1.18
   H(+) + NADH(2-) + (R)-methylmalonyl-CoA(5-) <-> CoA + NAD(+) + (S)-methylmalonate semialdehyde  (intracellular)
   Genes: TIA2EST22_02280
   KEGG R03381

12. 2-Hydroxybutyrate:NAD+ oxidoreductase, EC 1.1.1.27
   H(+) + NADH(2-) + 2-oxobutanoate <-> 2-hydroxybutyrate + NAD(+)  (intracellular)
   Genes: TIA2EST22_00070 or TIA2EST22_04420 or TIA2EST22_09560
   KEGG R01000

13. Propane-1,3-diol:NAD+ 1-oxidoreductase, EC 1.1.1.1, 1.1.1.202
   H(+) + NADH(2-) + propanal <-> propan-1-ol + NAD(+)  (intracellular)
   Genes: MetaCyc_GJTL_23_MONOMER
   KEGG R02377

14. Succinate:CoA ligase (ADP-forming), EC 6.2.1.4, 6.2.1.5
   ADP + phosphate + succinyl-CoA(5-) <-> CoA + succinate(2-) + ATP  (intracellular)
   Genes: TIA2EST22_08615 or TIA2EST22_08620
   KEGG R00405

15. Succinate:CoA ligase (GDP-forming), EC 6.2.1.4
   H(+) + CoA + succinate(2-) + GTP <-> GDP(2-) + phosphate + succinyl-CoA(5-)  (intracellular)
   Genes: TIA2EST22_08615 or TIA2EST22_08620
   KEGG R00432

16. (R)-Methylmalonyl-CoA CoA-carbonylmutase, EC 5.4.99.2
   succinyl-CoA(5-) <-> (R)-methylmalonyl-CoA(5-)  (intracellular)
   Genes: TIA2EST22_03000 or TIA2EST22_03005
   KEGG R00833

17. Methylmalonyl-CoA epimerase, EC 5.1.99.1
   (R)-methylmalonyl-CoA(5-) <-> (S)-methylmalonyl-CoA(5-)  (intracellular)
   Genes: TIA2EST22_05485
   KEGG R02765

Genes: TIA2EST22_08615, TIA2EST22_08620, TIA2EST22_03000, TIA2EST22_03005, TIA2EST22_05485, TIA2EST22_08385, TIA2EST22_02280, TIA2EST22_09285, MetaCyc_GJTL_443_MONOMER, TIA2EST22_08550, TIA2EST22_04530, TIA2EST22_00070, TIA2EST22_04420, TIA2EST22_09560, TIA2EST22_08440, MetaCyc_GJTL_23_MONOMER

Subsystem: Propanoate metabolism